One subsystem of Path2Models BMID000000141532, a genome-scale metabolic model of Coxiella burnetii (strain Dugway 5J108-111): 7 reactions and 8 genes.
The model assigns no subsystems; reactions are grouped by the KEGG pathway of their KEGG reaction, so a group may be only a fragment of its pathway. Arrows are two-way because the pipeline did not curate directions.

1. dTDP-4-dehydro-6-deoxy-D-glucose 3,5-epimerase, EC 5.1.3.13
   dTDP-4-dehydro-6-deoxy-L-mannose(2-) <=> dTDP-4-dehydro-6-deoxy-alpha-D-glucose  (intracellular)
   Genes: CBUD_0068 or MetaCyc_GJTP_68_MONOMER

2. dTDPglucose 4,6-hydro-lyase, EC 4.2.1.46
   H2O + dTDP-4-dehydro-6-deoxy-alpha-D-glucose <=> dTDP-alpha-D-glucose  (intracellular)
   Genes: MetaCyc_GJTP_855_MONOMER

3. dTTP:alpha-D-glucose-1-phosphate thymidylyltransferase, EC 2.7.7.24, 2.7.7.33
   H(+) + diphosphate(3-) + dTDP-alpha-D-glucose <=> H(+) + dTTP(3-) + alpha-D-glucose 1-phosphate(2-)  (intracellular)
   Genes: CBUD_0064 or MetaCyc_GJTP_64_MONOMER

4. alpha-D-Glucose 1-phosphate 1,6-phosphomutase, EC 5.4.2.2, 5.4.2.5
   beta-D-glucose 6-phosphate(2-) <=> alpha-D-glucose 1-phosphate(2-)  (intracellular)
   Genes: CBUD_1786

5. dTDP-6-deoxy-L-talose:NADP+ 4-oxidoreductase, EC 1.1.1.133, 1.1.1.134
   H(+) + dTDP-4-dehydro-6-deoxy-L-mannose(2-) + NADPH <=> NADP(+) + dTDP-6-deoxy-beta-L-mannose  (intracellular)

6. 1D-myo-inositol-3-phosphate lyase (isomerizing), EC 5.5.1.4
   beta-D-glucose 6-phosphate(2-) <=> 1D-myo-inositol 3-phosphate(2-)  (intracellular)

7. 1D-myo-Inositol 3-phosphate phosphohydrolase, EC 3.1.3.25
   H2O + 1D-myo-inositol 3-phosphate(2-) <=> myo-inositol + phosphate  (intracellular)
   Genes: CBUD_1231 or MetaCyc_GJTP_1303_MONOMER

Genes: CBUD_1231, MetaCyc_GJTP_1303_MONOMER, CBUD_0068, MetaCyc_GJTP_68_MONOMER, CBUD_0064, MetaCyc_GJTP_64_MONOMER, CBUD_1786, MetaCyc_GJTP_855_MONOMER

Subsystem: Streptomycin biosynthesis